One subsystem of . (ModelSEED/MicrobiomeNotebooks), a genome-scale metabolic model of Parabacteroides sp. D13: 10 reactions and 10 genes.
The model file names no subsystems; reactions are grouped by the subsystem or pathway that their identifiers have in BiGG, VMH, KEGG or MetaCyc, so a group may be only a fragment of its pathway.

1. pyridoxine 5'-phosphate synthase, EC 2.6.99.2
   1-deoxy-D-xylulose5-phosphate + 3-Amino-2-oxopropyl phosphate => 2 H2O + Phosphate + H+ + Pyridoxine phosphate  (cytosol)
   Genes: LOJHAC_09415

2. Pyridoxine 5-phosphate:oxygen oxidoreductase (deaminating), EC 1.4.3.5
   O2 + Pyridoxine phosphate => Pyridoxal phosphate + H2O2  (cytosol)
   Genes: LOJHAC_00455 or LOJHAC_13525 or LOJHAC_18945 or LOJHAC_19770

3. NAD-dependent threonine 4-phosphate dehydrogenase, EC 1.1.1.262
   NAD + 4-(Phosphonooxy)-threonine <=> NADH + H+ + 2-Amino-3-oxo-4-phosphonooxybutyrate  (cytosol)
   Genes: LOJHAC_00995

4. 4-phospho-D-erythronate:NAD+ 2-oxidoreductase, EC 1.1.1.290
   NAD + 4-Phosphoerythronate <=> NADH + H+ + 2-Oxo-3-hydroxy-4-phosphobutanoate  (cytosol)
   Genes: LOJHAC_17160

5. O-Phospho-4-hydroxy-L-threonine:2-oxoglutarate aminotransferase, EC 2.6.1.52
   2-Oxoglutarate + 4-(Phosphonooxy)-threonine <=> L-Glutamate + 2-Oxo-3-hydroxy-4-phosphobutanoate  (cytosol)
   Genes: LOJHAC_09910

6. ATP:pyridoxal 5'-phosphotransferase, EC 2.7.1.35
   ATP + Pyridoxal => ADP + Pyridoxal phosphate + H+  (cytosol)
   Genes: LOJHAC_05870

7. O-Phospho-4-hydroxy-L-threonine phospho-lyase (adding water), EC 4.2.3.1
   H2O + 4-(Phosphonooxy)-threonine => Phosphate + 4-Hydroxy-L-threonine  (cytosol)
   Genes: LOJHAC_07165

8. ATP:pyridoxine 5'-phosphotransferase, EC 2.7.1.-, 2.7.1.35
   ATP + Pyridoxol => ADP + H+ + Pyridoxine phosphate  (cytosol)
   Genes: LOJHAC_05870

9. ATP:pyridoxal 5'-phosphotransferase, EC 2.7.1.35
   ATP + PM => ADP + H+ + Pyridoxamine phosphate  (cytosol)
   Genes: LOJHAC_05870

10. Pyridoxamine-5'-phosphate:oxygen oxidoreductase (deaminating), EC 1.4.3.5
   H2O + O2 + Pyridoxamine phosphate => NH3 + Pyridoxal phosphate + H2O2  (cytosol)
   Genes: LOJHAC_00455 or LOJHAC_13525 or LOJHAC_18945 or LOJHAC_19770

Subsystem: Vitamin B6 metabolism